EMBL GEMs Lactobacillus sakei FAM18311: Pyruvate metabolism
Organism: Lactobacillus sakei FAM18311
10 reactions and 12 genes.
The model file names no subsystems; reactions are grouped by the subsystem or pathway that their identifiers have in BiGG, VMH, KEGG or MetaCyc, so a group may be only a fragment of its pathway.

1. Acetate kinase (ACKr), EC 2.7.2.15
   Acetate + ATP <-> Acetyl phosphate + ADP  (cytosol)
   Genes: WP_011374993.1 or WP_056947516.1 or WP_076632445.1

2. Phosphotransacetylase (PTAr), EC 2.3.1.8
   Acetyl-CoA + Phosphate <-> Acetyl phosphate + CoA  (cytosol)
   Genes: WP_056947193.1

3. Aldose reductase (acetol) (ALR3)
   Acetol + H+ + NADPH -> (S)-Propane-1,2-diol + NADP+  (cytosol)

4. Lactate racemase (LacR), EC 5.1.2.1
   L-Lactate <-> D-Lactate  (cytosol)
   Genes: WP_011374491.1

5. D-lactate dehydrogenase (LDH_D), EC 1.1.1.28
   D-Lactate + NAD+ <-> H+ + NADH + Pyruvate  (cytosol)

6. Pyruvate formate lyase (PFL), EC 2.3.1.54
   CoA + Pyruvate -> Acetyl-CoA + Formate  (cytosol)
   Genes: WP_016265128.1 or (WP_016265128.1 and WP_089535074.1)

7. Acetaldehyde dehydrogenase (acetylating) (ACALD), EC 1.2.1.10
   Acetaldehyde + CoA + NAD+ <-> Acetyl-CoA + H+ + NADH  (cytosol)
   Genes: WP_011374088.1

8. Pyruvate Oxidase (2) (POX2)
   H+ + H2O + 1.5 O2 + Phosphate + Pyruvate -> Acetyl phosphate + CO2 + 2 Hydrogen peroxide  (cytosol)
   Genes: WP_011375511.1

9. Alcohol dehydrogenase  reverse rxn  acetaldehyde   ethanol (ALCD2ir), EC 1.1.1.71
   Acetaldehyde + H+ + NADH -> Ethanol + NAD+  (cytosol)
   Genes: WP_056947695.1 or WP_076632138.1 or WP_076632504.1

10. Alcohol dehydrogenase (ethanol) (ALCD2x), EC 1.1.1.71
   Ethanol + NAD+ <-> Acetaldehyde + H+ + NADH  (cytosol)
   Genes: WP_056947695.1 or WP_076632138.1 or WP_076632504.1

Genes: WP_011374088.1, WP_011374993.1, WP_056947516.1, WP_076632445.1, WP_056947695.1, WP_076632138.1, WP_076632504.1, WP_011374491.1, WP_016265128.1, WP_089535074.1, WP_011375511.1, WP_056947193.1